A KEGG organism pathway
Organism: Shewanella sp. MR-7 (Prokaryotes > Bacteria > other Gammaproteobacteria > Shewanella)
Genes are placed on KEGG's reference pathway by orthology. The organism may not use every step.
Only part of this genome's gene assignments is listed here.

Interactions and regulation (reference wiring, genes placed by orthology):
  Sulfate/Thiosulfate is linked to Shewmr7_3095 [cysA] (relation type not given).
  Orthophosphate is linked to the complex of Shewmr7_2625 [pstB] + Shewmr7_2627 [pstC] + Shewmr7_2775 [pstS] (relation type not given).
  Tungstate is linked to Shewmr7_3969 [tupC] (relation type not given).
  Sodium cation is linked to the complex of Shewmr7_0071 [natA] + Shewmr7_0070 [natB] (relation type not given).
  Fe3+ is linked to Shewmr7_0608 [afuC] (relation type not given).
  Molybdate is linked to Shewmr7_0767 [modC]/Shewmr7_3742 [modC] (relation type not given).
  Putrescine is linked to Shewmr7_2999 [potG] (relation type not given).
  L-Arginine/L-Lysine/L-Histidine is linked to the complex of Shewmr7_0919 [artP] + Shewmr7_0918 [artQ] + Shewmr7_0917 [artR] (relation type not given).
  Lipopolysaccharide is linked to Shewmr7_3348 [lptB] (relation type not given).
  Heme is linked to the complex of Shewmr7_0226 [ccmA] + Shewmr7_0225 [ccmB] (relation type not given).
  Phospholipid is linked to Shewmr7_3341 [mlaD] (relation type not given).
  Vitamin B12 is linked to Shewmr7_3174 [btuF] (relation type not given).
  D-Galactofuranose is linked to the complex of Shewmr7_1987 [ytfR] + Shewmr7_1986 [ytfT] (relation type not given).

Genes:
  Shewmr7_0608: ABC transporter related [K02010; EC 7.2.2.7]
  Shewmr7_0767: molybdate ABC transporter, ATPase subunit [K02017; EC 7.3.2.5]
  Shewmr7_3742: ABC transporter related [K02017; EC 7.3.2.5]
  Shewmr7_2625: phosphate ABC transporter, ATPase subunit [K02036; EC 7.3.2.1]
  Shewmr7_2627: binding-protein-dependent transport systems inner membrane component [K02037]
  Shewmr7_2775: phosphate binding protein [K02040]
  Shewmr7_3095: sulfate ABC transporter, ATPase subunit [K02045; EC 7.3.2.3]
  Shewmr7_3341: Mammalian cell entry related domain protein [K02067]
  Shewmr7_0226: heme exporter protein CcmA [K02193; EC 7.6.2.5]
  Shewmr7_0225: heme exporter protein CcmB [K02194]
  Shewmr7_3969: ABC transporter related [K06857; EC 7.3.2.6]
  Shewmr7_3174: periplasmic binding protein [K06858]
  Shewmr7_3348: ABC transporter related [K06861; EC 7.5.2.5]
  Shewmr7_0070: transport protein, putative [K09696]
  Shewmr7_0071: ABC transporter related [K09697; EC 7.2.2.4]
  Shewmr7_1987: ABC transporter related [K10820; EC 7.5.2.9]
  Shewmr7_2999: spermidine/putrescine ABC transporter ATPase subunit [K11076; EC 7.6.2.16]
  Shewmr7_2492: lipid A ABC exporter, fused ATPase and inner membrane subunits MsbA [K11085; EC 7.5.2.6]
  Shewmr7_0918: polar amino acid ABC transporter, inner membrane subunit [K17077]
  Shewmr7_2555: oligopeptide/dipeptide ABC transporter, ATPase subunit [K19229]
  Shewmr7_0919: extracellular solute-binding protein, family 3 [K23059]
  Shewmr7_0917: ABC transporter related [K23060; EC 7.4.2.1]
  Shewmr7_1986: inner-membrane translocator [K23509]

Name of this pathway: ABC transporters - Shewanella sp. MR-7
KEGG pathway shm02010
Class: Environmental Information Processing > Membrane transport

The ATP-binding cassette (ABC) transporters form one of the largest known protein families, and are widespread in bacteria, archaea, and eukaryotes. They couple ATP hydrolysis to active transport of a wide variety of substrates such as ions, sugars, lipids, sterols, peptides, proteins, and drugs. The structure of a prokaryotic ABC transporter usually consists of three components; typically two integral membrane proteins each having six transmembrane segments, two peripheral proteins that bind and hydrolyze ATP, and a periplasmic (or lipoprotein) substrate-binding protein. Many of the genes for the three components form operons as in fact observed in many bacterial and archaeal genomes. On the other hand, in a typical eukaryotic ABC transporter, the membrane spanning protein and the ATP-binding protein are fused, forming a multi-domain protein with the membrane-spanning domain (MSD) and the nucleotide-binding domain (NBD).
